One subsystem of bin_50_metaspades (gzampieri/coco_paper), a genome-scale metabolic model of an organism or community that the file does not name: 51 reactions and 17 genes.
The model file names no subsystems; reactions are grouped by the subsystem or pathway that their identifiers have in BiGG, VMH, KEGG or MetaCyc, so a group may be only a fragment of its pathway.

1. Acetyl-CoA C-acetyltransferase, EC 2.3.1.9
   2 Acetyl-CoA <=> Acetoacetyl-CoA + CoA  (cytosol)
   Genes: bin_50_metaspades__12_77 or bin_50_metaspades__20_28

2. 3-hydroxyacyl-CoA dehydrogenase (acetoacetyl-CoA), EC 1.1.1.35
   Acetoacetyl-CoA + H+ + NADH <=> (S)-3-Hydroxybutanoyl-CoA + NAD+  (cytosol)
   Genes: bin_50_metaspades__20_27

3. 3-hydroxyacyl-CoA dehydratase (3-hydroxybutanoyl-CoA), EC 4.2.1.55
   (S)-3-Hydroxybutanoyl-CoA <=> Crotonoyl-CoA + H2O  (cytosol)
   Genes: bin_50_metaspades__117_1 or bin_50_metaspades__12_83

4. Acyl-CoA dehydrogenase (butanoyl-CoA), EC 1.3.99.3
   Butanoyl-CoA + FAD <=> Crotonoyl-CoA + FADH2  (cytosol)
   Genes: bin_50_metaspades__20_29

5. 3-hydroxyacyl-CoA dehydrogenase (acetoacetyl-CoA), EC 1.1.1.35
   (S)-3-Hydroxybutanoyl-CoA + NAD+ => Acetoacetyl-CoA + H+ + NADH  (cytosol)
   Genes: bin_50_metaspades__30_24

6. Acetyl-CoA C-acyltransferase (octanoyl-CoA) (r), EC 2.3.1.9
   Acetyl-CoA + Octanoyl-CoA (n-C8:0CoA) <=> 3-Oxodecanoyl-CoA + CoA  (cytosol)

7. 3-hydroxyacyl-CoA dehydrogenase (3-oxodecanoyl-CoA), EC 1.1.1.35
   3-Oxodecanoyl-CoA + H+ + NADH <=> (S)-3-Hydroxydecanoyl-CoA + NAD+  (cytosol)
   Genes: bin_50_metaspades__20_27

8. 3-hydroxyacyl-CoA dehydratase (3-hydroxydecanoyl-CoA), EC 4.2.1.74
   (S)-3-Hydroxydecanoyl-CoA <=> Trans-Dec-2-enoyl-CoA + H2O  (cytosol)
   Genes: bin_50_metaspades__117_1 or bin_50_metaspades__12_83

9. Acyl-CoA dehydrogenase (decanoyl-CoA), EC 1.3.99.3
   Decanoyl-CoA (n-C10:0CoA) + FAD <=> Trans-Dec-2-enoyl-CoA + FADH2  (cytosol)
   Genes: bin_50_metaspades__20_29

10. 3-hydroxyacyl-CoA dehydrogenase (3-oxodecanoyl-CoA), EC 1.1.1.35
   (S)-3-Hydroxydecanoyl-CoA + NAD+ => 3-Oxodecanoyl-CoA + H+ + NADH  (cytosol)
   Genes: bin_50_metaspades__30_24

11. Acetyl-CoA C-acyltransferase (dodecanoyl-CoA) (r), EC 2.3.1.9
   Acetyl-CoA + Dodecanoyl-CoA (n-C12:0CoA) <=> 3-Oxotetradecanoyl-CoA + CoA  (cytosol)

12. 3-hydroxyacyl-CoA dehydrogenase (3-oxotetradecanoyl-CoA), EC 1.1.1.35
   3-Oxotetradecanoyl-CoA + H+ + NADH <=> (S)-3-Hydroxytetradecanoyl-CoA + NAD+  (cytosol)
   Genes: bin_50_metaspades__20_27

13. 3-hydroxyacyl-CoA dehydratase (3-hydroxytetradecanoyl-CoA), EC 4.2.1.74
   (S)-3-Hydroxytetradecanoyl-CoA <=> H2O + Trans-Tetradec-2-enoyl-CoA  (cytosol)
   Genes: bin_50_metaspades__117_1 or bin_50_metaspades__12_83

14. Acyl-CoA dehydrogenase (tetradecanoyl-CoA), EC 1.3.99.3
   FAD + Tetradecanoyl-CoA (n-C14:0CoA) <=> FADH2 + Trans-Tetradec-2-enoyl-CoA  (cytosol)
   Genes: bin_50_metaspades__20_29

15. 3-cis-2-trans-enoyl-CoA isomerase, EC 5.3.3.8
   Tetradecenoyl-CoA (n-C14:1CoA) <=> Trans-Tetradec-2-enoyl-CoA  (cytosol)
   Genes: bin_50_metaspades__117_1 or bin_50_metaspades__12_83 or bin_50_metaspades__30_24

16. 3-hydroxyacyl-CoA dehydrogenase (3-oxotetradecanoyl-CoA), EC 1.1.1.35
   (S)-3-Hydroxytetradecanoyl-CoA + NAD+ => 3-Oxotetradecanoyl-CoA + H+ + NADH  (cytosol)
   Genes: bin_50_metaspades__30_24

17. Acetyl-CoA carboxylase, EC 6.4.1.2
   Acetyl-CoA + ATP + Bicarbonate => ADP + H+ + Malonyl-CoA + Phosphate  (cytosol)
   Genes: bin_50_metaspades__37_18 or bin_50_metaspades__57_19 or (bin_50_metaspades__1_27 and bin_50_metaspades__37_19) or (bin_50_metaspades__1_28 and bin_50_metaspades__37_18) or (bin_50_metaspades__37_18 and bin_50_metaspades__37_19) or (bin_50_metaspades__1_27 and bin_50_metaspades__1_28 and bin_50_metaspades__37_18) or (bin_50_metaspades__1_27 and bin_50_metaspades__37_18 and bin_50_metaspades__37_19) or (bin_50_metaspades__1_28 and bin_50_metaspades__37_18 and bin_50_metaspades__37_19) or (bin_50_metaspades__1_27 and bin_50_metaspades__1_28 and bin_50_metaspades__37_18 and bin_50_metaspades__37_19)

18. Malonyl-CoA-ACP transacylase, EC 2.3.1.86
   Acyl carrier protein + Malonyl-CoA <=> CoA + Malonyl-[acyl-carrier protein]  (cytosol)
   Genes: bin_50_metaspades__38_31

19. Fatty acid biosynthesis (n-C12:0)
   Acetoacetyl-ACP + 14 H+ + 4 Malonyl-[acyl-carrier protein] + 10 NADPH => 4 Acyl carrier protein + 4 CO2 + Dodecanoyl-ACP (n-C12:0ACP) + 5 H2O + 10 NADP+  (cytosol)
   Genes: bin_50_metaspades__38_32

20. Acetyl-CoA ACP transacylase, EC 2.3.1.86
   Acyl carrier protein + Acetyl-CoA <=> Acetyl-ACP + CoA  (cytosol)
   Genes: bin_50_metaspades__38_30 or bin_50_metaspades__38_34

21. Beta-ketoacyl-ACP synthase, EC 2.3.1.86
   Acetyl-ACP + H+ + Malonyl-[acyl-carrier protein] => Acyl carrier protein + Acetoacetyl-ACP + CO2  (cytosol)
   Genes: bin_50_metaspades__38_30 or bin_50_metaspades__38_34

22. Fatty acid biosynthesis (n-C14:0)
   Acetoacetyl-ACP + 17 H+ + 5 Malonyl-[acyl-carrier protein] + 12 NADPH => 5 Acyl carrier protein + 5 CO2 + 6 H2O + Myristoyl-ACP (n-C14:0ACP) + 12 NADP+  (cytosol)
   Genes: bin_50_metaspades__38_32

23. Fatty acid biosynthesis (n-C14:1)
   Acetoacetyl-ACP + 16 H+ + 5 Malonyl-[acyl-carrier protein] + 11 NADPH => 5 Acyl carrier protein + 5 CO2 + 6 H2O + 11 NADP+ + Cis-tetradec-7-enoyl-[acyl-carrier protein] (n-C14:1)  (cytosol)
   Genes: bin_50_metaspades__38_32

24. Fatty acid biosynthesis (n-C16:0)
   Acetoacetyl-ACP + 20 H+ + 6 Malonyl-[acyl-carrier protein] + 14 NADPH => 6 Acyl carrier protein + 6 CO2 + 7 H2O + 14 NADP+ + Palmitoyl-ACP (n-C16:0ACP)  (cytosol)
   Genes: bin_50_metaspades__38_32

25. Fatty acid biosynthesis (n-C16:1)
   Acetoacetyl-ACP + 19 H+ + 6 Malonyl-[acyl-carrier protein] + 13 NADPH => 6 Acyl carrier protein + 6 CO2 + 7 H2O + Cis-hexadec-9-enoyl-[acyl-carrier protein] (n-C16:1) + 13 NADP+  (cytosol)
   Genes: bin_50_metaspades__38_32

26. Fatty acid biosynthesis (n-C18:1)
   Acetoacetyl-ACP + 22 H+ + 7 Malonyl-[acyl-carrier protein] + 15 NADPH => 7 Acyl carrier protein + 7 CO2 + 8 H2O + 15 NADP+ + Cis-octadec-11-enoyl-[acyl-carrier protein] (n-C18:1)  (cytosol)
   Genes: bin_50_metaspades__38_32

27. 3-hydroxy-myristoyl-ACP synthesis
   Dodecanoyl-ACP (n-C12:0ACP) + 2 H+ + Malonyl-[acyl-carrier protein] + NADPH => (R)-3-Hydroxytetradecanoyl-[acyl-carrier protein] + Acyl carrier protein + CO2 + NADP+  (cytosol)
   Genes: bin_50_metaspades__38_32 or bin_50_metaspades__38_34 or (bin_50_metaspades__38_34 and bin_50_metaspades__57_2)

28. Beta-ketoacyl-ACP synthase (2), EC 2.3.1.180
   Acetyl-CoA + H+ + Malonyl-[acyl-carrier protein] => Acetoacetyl-ACP + CO2 + CoA  (cytosol)
   Genes: bin_50_metaspades__38_30 or bin_50_metaspades__38_34

29. Malonyl-ACP decarboxylase, EC 4.1.1.87
   H+ + Malonyl-[acyl-carrier protein] => Acetyl-ACP + CO2  (cytosol)
   Genes: bin_50_metaspades__38_30 or bin_50_metaspades__38_34

30. Acyl-CoA dehydrogenase (hexanoyl-CoA), EC 1.3.99.3
   FAD + Hexanoyl-CoA (n-C6:0CoA) <=> FADH2 + Trans-Hex-2-enoyl-CoA  (cytosol)
   Genes: bin_50_metaspades__20_29

31. 3-hydroxyacyl-CoA dehydratase (3-hydroxyhexanoyl-CoA), EC 4.2.1.74
   (S)-3-Hydroxyhexanoyl-CoA <=> H2O + Trans-Hex-2-enoyl-CoA  (cytosol)
   Genes: bin_50_metaspades__117_1 or bin_50_metaspades__12_83

32. Acyl-CoA dehydrogenase (octanoyl-CoA), EC 1.3.99.3
   FAD + Octanoyl-CoA (n-C8:0CoA) <=> FADH2 + Trans-Oct-2-enoyl-CoA  (cytosol)
   Genes: bin_50_metaspades__20_29

33. 3-hydroxyacyl-CoA dehydratase (3-hydroxyoctanoyl-CoA), EC 4.2.1.74
   (S)-3-Hydroxyoctanoyl-CoA <=> H2O + Trans-Oct-2-enoyl-CoA  (cytosol)
   Genes: bin_50_metaspades__117_1 or bin_50_metaspades__12_83

34. Acyl-CoA dehydrogenase (dodecanoyl-CoA), EC 1.3.99.3
   Dodecanoyl-CoA (n-C12:0CoA) + FAD => Trans-Dodec-2-enoyl-CoA + FADH2  (cytosol)
   Genes: bin_50_metaspades__20_29

35. 3-hydroxyacyl-CoA dehydratase (3-hydroxydodecanoyl-CoA), EC 4.2.1.74
   (S)-3-Hydroxydodecanoyl-CoA <=> Trans-Dodec-2-enoyl-CoA + H2O  (cytosol)
   Genes: bin_50_metaspades__117_1 or bin_50_metaspades__12_83

36. Acyl-CoA dehydrogenase (hexadecanoyl-CoA), EC 1.3.99.3
   FAD + Palmitoyl-CoA (n-C16:0CoA) <=> FADH2 + Trans-Hexadec-2-enoyl-CoA  (cytosol)
   Genes: bin_50_metaspades__20_29

37. 3-cis-2-trans-enoyl-CoA isomerase, EC 5.3.3.8
   Hexadecenoyl-CoA (n-C16:1CoA) <=> Trans-Hexadec-2-enoyl-CoA  (cytosol)
   Genes: bin_50_metaspades__117_1 or bin_50_metaspades__12_83 or bin_50_metaspades__30_24

38. 3-hydroxyacyl-CoA dehydratase (3-hydroxyhexadecanoyl-CoA), EC 4.2.1.74
   (S)-3-Hydroxyhexadecanoyl-CoA <=> H2O + Trans-Hexadec-2-enoyl-CoA  (cytosol)
   Genes: bin_50_metaspades__117_1 or bin_50_metaspades__12_83

39. Acyl-CoA dehydrogenase (octadecanoyl-CoA)
   FAD + Stearoyl-CoA (n-C18:0CoA) <=> FADH2 + Trans-Octadec-2-enoyl-CoA  (cytosol)
   Genes: bin_50_metaspades__20_29

40. 3-cis-2-trans-enoyl-CoA isomerase, EC 5.3.3.8
   Octadecenoyl-CoA (n-C18:1CoA) <=> Trans-Octadec-2-enoyl-CoA  (cytosol)
   Genes: bin_50_metaspades__117_1 or bin_50_metaspades__12_83 or bin_50_metaspades__30_24

41. 3-hydroxyacyl-CoA dehydratase (3-hydroxyoctadecanoyl-CoA), EC 4.2.1.134
   (S)-3-Hydroxyoctadecanoyl-CoA <=> H2O + Trans-Octadec-2-enoyl-CoA  (cytosol)
   Genes: bin_50_metaspades__117_1 or bin_50_metaspades__12_83

42. 3-hydroxyacyl-CoA dehydrogenase (3-oxohexanoyl-CoA), EC 1.1.1.35
   3-Oxohexanoyl-CoA + H+ + NADH <=> (S)-3-Hydroxyhexanoyl-CoA + NAD+  (cytosol)
   Genes: bin_50_metaspades__20_27

43. 3-hydroxyacyl-CoA dehydrogenase (3-oxohexanoyl-CoA), EC 1.1.1.35
   (S)-3-Hydroxyhexanoyl-CoA + NAD+ => 3-Oxohexanoyl-CoA + H+ + NADH  (cytosol)
   Genes: bin_50_metaspades__30_24

44. 3-hydroxyacyl-CoA dehydrogenase (3-oxooctanoyl-CoA), EC 1.1.1.35
   3-Oxooctanoyl-CoA + H+ + NADH <=> (S)-3-Hydroxyoctanoyl-CoA + NAD+  (cytosol)
   Genes: bin_50_metaspades__20_27

45. 3-hydroxyacyl-CoA dehydrogenase (3-oxooctanoyl-CoA), EC 1.1.1.35
   (S)-3-Hydroxyoctanoyl-CoA + NAD+ => 3-Oxooctanoyl-CoA + H+ + NADH  (cytosol)
   Genes: bin_50_metaspades__30_24

46. 3-hydroxyacyl-CoA dehydrogenase (3-oxododecanoyl-CoA), EC 1.1.1.35
   3-Oxododecanoyl-CoA + H+ + NADH <=> (S)-3-Hydroxydodecanoyl-CoA + NAD+  (cytosol)
   Genes: bin_50_metaspades__20_27

47. 3-hydroxyacyl-CoA dehydrogenase (3-oxododecanoyl-CoA), EC 1.1.1.35
   (S)-3-Hydroxydodecanoyl-CoA + NAD+ => 3-Oxododecanoyl-CoA + H+ + NADH  (cytosol)
   Genes: bin_50_metaspades__30_24

48. 3-hydroxyacyl-CoA dehydrogenase (3-oxohexadecanoyl-CoA), EC 1.1.1.35
   3-Oxohexadecanoyl-CoA + H+ + NADH <=> (S)-3-Hydroxyhexadecanoyl-CoA + NAD+  (cytosol)
   Genes: bin_50_metaspades__20_27

49. 3-hydroxyacyl-CoA dehydrogenase (3-oxohexadecanoyl-CoA), EC 1.1.1.35
   (S)-3-Hydroxyhexadecanoyl-CoA + NAD+ => 3-Oxohexadecanoyl-CoA + H+ + NADH  (cytosol)
   Genes: bin_50_metaspades__30_24

50. 3-hydroxyacyl-CoA dehydrogenase (3-oxooctadecanoyl-CoA), peroxisomal, EC 1.1.1.35
   3-Oxooctadecanoyl-CoA + H+ + NADH <=> (S)-3-Hydroxyoctadecanoyl-CoA + NAD+  (cytosol)
   Genes: bin_50_metaspades__20_27

51. 3-hydroxyacyl-CoA dehydrogenase (3-oxooctadecanoyl-CoA), EC 1.1.1.35
   (S)-3-Hydroxyoctadecanoyl-CoA + NAD+ => 3-Oxooctadecanoyl-CoA + H+ + NADH  (cytosol)
   Genes: bin_50_metaspades__30_24

Genes: bin_50_metaspades__12_77, bin_50_metaspades__20_28, bin_50_metaspades__37_18, bin_50_metaspades__57_19, bin_50_metaspades__1_27, bin_50_metaspades__37_19, bin_50_metaspades__1_28, bin_50_metaspades__20_29, bin_50_metaspades__38_30, bin_50_metaspades__38_34, bin_50_metaspades__38_32, bin_50_metaspades__117_1, bin_50_metaspades__12_83, bin_50_metaspades__30_24, bin_50_metaspades__20_27, bin_50_metaspades__57_2, bin_50_metaspades__38_31

Subsystem: Membrane Lipid Metabolism